Gut microbiome atlas model msp_0438: Pyruvate metabolism
Organism: Bacteroides sp. UBA7116 & UBA7052 (metagenomic species pangenome msp_0438)
16 reactions.
The model file names no subsystems; reactions are grouped by the subsystem or pathway that their identifiers have in BiGG, VMH, KEGG or MetaCyc, so a group may be only a fragment of its pathway.

reaction | equation | compartment | EC | gene rule | PMID
(S)-Malate:NADP+ oxidoreductase(oxaloacetate-decarboxylating) | NAD + L-Malate ⇌ NADH + CO2 + Pyruvate | cytosol | 1.1.1.38, 1.1.1.39, 1.1.1.40, 4.1.1.3 | - | -
ATP:pyruvate,water phosphotransferase | H2O + ATP + Pyruvate → Phosphate + AMP + Phosphoenolpyruvate + H+ | cytosol | 2.7.9.2 | - | -
ATP:pyruvate,orthophosphate phosphotransferase | PPi + AMP + Phosphoenolpyruvate → ATP + Phosphate + Pyruvate + H+ | cytosol | 2.7.9.1 | - | -
Acetyl-CoA:formate C-acetyltransferase | CoA + Pyruvate → Acetyl-CoA + Formate | cytosol | 2.3.1.54 | - | -
Acetyl-CoA hydrolase | H2O + Acetyl-CoA → CoA + Acetate + H+ | cytosol | 3.1.2.1 | - | -
(S)-Malate:NADP+ oxidoreductase(oxaloacetate-decarboxylating) | NADP + L-Malate ⇌ NADPH + CO2 + Pyruvate | cytosol | 1.1.1.38, 1.1.1.39, 1.1.1.40, 4.1.1.3 | - | -
(R)-Lactate:NAD+ oxidoreductase | NADH + Pyruvate + H+ → NAD + D-Lactate | cytosol | 1.1.1.28 | - | -
NTP:pyruvate O2-phosphotransferase | Phosphoenolpyruvate + NDP → Pyruvate + NTP | cytosol | 2.7.1.40 | - | -
Oxaloacetate carboxy-lyase | Oxaloacetate + H+ → CO2 + Pyruvate | cytosol | 4.1.1.3 | - | -
Acetyl adenylate:CoA ligase (AMP-forming) | CoA + Acetyl adenylate → AMP + Acetyl-CoA | cytosol | 6.2.1.1 | - | -
Acetate:CoA ligase (AMP-forming) | PPi + Acetyl adenylate → ATP + Acetate + H+ | cytosol | 6.2.1.1 | - | -
(S)-lactaldehyde:NAD+ oxidoreductase | H2O + NAD + L-Lactaldehyde → NADH + 2 H+ + L-Lactate | cytosol | 1.2.1.21, 1.2.1.22 | - | -
S-(2-Hydroxyacyl)glutathione hydrolase | H2O + (R)-S-Lactoylglutathione → GSH + H+ + D-Lactate | cytosol | 3.1.2.6 | - | -
(R)-S-Lactoylglutathione methylglyoxal-lyase (isomerizing) | (R)-S-Lactoylglutathione → GSH + 2-Oxopropanal | cytosol | 4.4.1.5 | - | -
Pyruvaldehyde:NAD+ oxidoreductase | H2O + NAD + 2-Oxopropanal → NADH + Pyruvate + 2 H+ | cytosol | 1.2.1.22, 1.2.1.23 | - | -
(R)-Lactaldehyde:NAD+ oxidoreductase | NADH + H+ + 2-Oxopropanal → NAD + D-Lactaldehyde | cytosol | 1.1.1.78, 1.1.1.79, 1.1.1.21 | - | -